# Biosynthesis of cofactors - Oreochromis niloticus (Nile tilapia)
KEGG pathway onl01240
Organism: Oreochromis niloticus (Nile tilapia) (Eukaryotes > Animals > Fishes > other Teleostei)
The steps and any description are KEGG's general ones. This genome's genes are matched to them by orthology.
Class: Pathway map

Heme biosynthesis, animals and fungi, glycine => heme (module M00868, complete in this genome):
Step 1: Glycine => 5-Aminolevulinate. Succinyl-CoA + Glycine <=> 5-Aminolevulinate + CoA + CO2 (R00830, EC 2.3.1.37). Catalysed by 5-aminolevulinate synthase: alas1 (100692207), alas2 (100697245).
Step 2: 5-Aminolevulinate => Porphobilinogen. 2 5-Aminolevulinate <=> Porphobilinogen + 2 H2O (R00036, EC 4.2.1.24). Catalysed by porphobilinogen synthase: alad (100709228).
Step 3: Porphobilinogen => Hydroxymethylbilane. 4 Porphobilinogen + H2O <=> Hydroxymethylbilane + 4 Ammonia (R00084, EC 2.5.1.61). Catalysed by hydroxymethylbilane synthase: hmbs (100696491).
Step 4: Hydroxymethylbilane => Uroporphyrinogen III. Hydroxymethylbilane <=> Uroporphyrinogen III + H2O (R03165, EC 4.2.1.75). Catalysed by uroporphyrinogen-III synthase: uros (100690002).
Step 5: Uroporphyrinogen III => Coproporphyrinogen III. Uroporphyrinogen III <=> Coproporphyrinogen III + 4 CO2 (R03197, EC 4.1.1.37). Catalysed by uroporphyrinogen decarboxylase: urod (100691485).
Step 6: Coproporphyrinogen III => Protoporphyrinogen IX. Coproporphyrinogen III + Oxygen <=> Protoporphyrinogen IX + 2 CO2 + 2 H2O (R03220, EC 1.3.3.3). Catalysed by coproporphyrinogen III oxidase: cpox (100699726).
Step 7: Protoporphyrinogen IX => Protoporphyrin. Protoporphyrinogen IX + 3 Oxygen <=> Protoporphyrin + 3 Hydrogen peroxide (R03222, EC 1.3.3.4). Catalysed by protoporphyrinogen/coproporphyrinogen III oxidase: ppox (100695565).
Step 8: Protoporphyrin => Heme. Protoporphyrin + Fe2+ <=> Heme + 2 H+ (R00310, EC 4.98.1.1). Catalysed by protoporphyrin/coproporphyrin ferrochelatase: fech (100692139).

NAD biosynthesis, tryptophan => quinolinate => NAD (module M00912, complete in this genome):
Step 1: L-Tryptophan => L-Formylkynurenine. L-Tryptophan + Oxygen <=> L-Formylkynurenine (R00678, EC 1.13.11.11, 1.13.11.52). Catalysed by tryptophan 2,3-dioxygenase: tdo2a (100697591); indoleamine 2,3-dioxygenase: 100702686, ido1 (100706576).
Step 2: L-Formylkynurenine => L-Kynurenine. L-Formylkynurenine + H2O <=> Formate + L-Kynurenine (R01959, EC 3.5.1.9). Catalysed by arylformamidase: afmid (100709900).
Step 3: L-Kynurenine => 3-Hydroxy-L-kynurenine. L-Kynurenine + Oxygen + NADPH + H+ <=> 3-Hydroxy-L-kynurenine + NADP+ + H2O (R01960, EC 1.14.13.9). Catalysed by kynurenine 3-monooxygenase: kmo (100706630).
Step 4: 3-Hydroxy-L-kynurenine => 3-Hydroxyanthranilate. 3-Hydroxy-L-kynurenine + H2O <=> 3-Hydroxyanthranilate + L-Alanine (R02668, EC 3.7.1.3). Catalysed by kynureninase: kynu (100709249).
Step 5: 3-Hydroxyanthranilate => 2-Amino-3-carboxymuconate semialdehyde. 3-Hydroxyanthranilate + Oxygen <=> 2-Amino-3-carboxymuconate semialdehyde (R02665, EC 1.13.11.6). Catalysed by 3-hydroxyanthranilate 3,4-dioxygenase: haao (100706847).
Step 6: 2-Amino-3-carboxymuconate semialdehyde => Quinolinate. Quinolinate + H2O <=> 2-Amino-3-carboxymuconate semialdehyde (R04293). Non-enzymatic.
Step 7: Quinolinate => Nicotinate D-ribonucleotide. Nicotinate D-ribonucleotide + Diphosphate + CO2 <=> Quinolinate + 5-Phospho-alpha-D-ribose 1-diphosphate (R03348, EC 2.4.2.19). Catalysed by nicotinate-nucleotide pyrophosphorylase (carboxylating): qprt (100708711).
Step 8: Nicotinate D-ribonucleotide => Deamino-NAD+. ATP + Nicotinate D-ribonucleotide <=> Diphosphate + Deamino-NAD+ (R03005, EC 2.7.7.1, 2.7.7.18). Catalysed by nicotinamide mononucleotide adenylyltransferase: 100691765, nmnat2 (100697307), nmnat1 (100698844).
Step 9: Deamino-NAD+ => NAD+. ATP + Deamino-NAD+ + L-Glutamine + H2O <=> AMP + Diphosphate + NAD+ + L-Glutamate (R00257, EC 6.3.5.1). Catalysed by NAD+ synthase (glutamine-hydrolysing): nadsyn1 (100695083).

Ubiquinone biosynthesis, eukaryotes, 4-hydroxybenzoate + polyprenyl-PP => ubiquinone (module M00128, complete in this genome):
Step 1: 4-Hydroxybenzoate + all-trans-Polyprenyl diphosphate => 4-Hydroxy-3-polyprenylbenzoate. all-trans-Polyprenyl diphosphate + 4-Hydroxybenzoate <=> 4-Hydroxy-3-polyprenylbenzoate + Diphosphate (R05000, EC 2.5.1.39). Catalysed by 4-hydroxybenzoate polyprenyltransferase: coq2 (100706986).
Step 2: 4-Hydroxy-3-polyprenylbenzoate => 3,4-Dihydroxy-5-polyprenylbenzoate. 4-Hydroxy-3-polyprenylbenzoate + 2 Reduced [2Fe-2S] ferredoxin + Oxygen + 2 H+ <=> 3,4-Dihydroxy-5-polyprenylbenzoate + 2 Oxidized [2Fe-2S] ferredoxin + H2O (R08770, EC 1.14.15.45). Catalysed by 4-hydroxy-3-polyprenylbenzoate 5-hydroxylase / 2-methoxy-6-polyprenylphenol 4-hydroxylase: coq6 (100708551).
Step 3: 3,4-Dihydroxy-5-polyprenylbenzoate => 3-Methoxy-4-hydroxy-5-polyprenylbenzoate. 3,4-Dihydroxy-5-polyprenylbenzoate + S-Adenosyl-L-methionine <=> 3-Methoxy-4-hydroxy-5-polyprenylbenzoate + S-Adenosyl-L-homocysteine (R08771, EC 2.1.1.114). Catalysed by polyprenyldihydroxybenzoate methyltransferase / 3-demethylubiquinol 3-O-methyltransferase: coq3 (100694801).
Step 4: 3-Methoxy-4-hydroxy-5-polyprenylbenzoate => 2-Polyprenyl-6-methoxyphenol. 3-Methoxy-4-hydroxy-5-polyprenylbenzoate <=> 2-Polyprenyl-6-methoxyphenol + CO2 (R08772, EC 4.1.1.130). Catalysed by 4-hydroxy-3-methoxy-5-polyprenylbenzoate decarboxylase: coq4 (100710312).
Step 5: 2-Polyprenyl-6-methoxyphenol => 2-Methoxy-6-all-trans-polyprenyl-1,4-benzoquinol. 2-Polyprenyl-6-methoxyphenol + 2 Reduced [2Fe-2S] ferredoxin + Oxygen + 2 H+ <=> 2-Methoxy-6-all-trans-polyprenyl-1,4-benzoquinol + 2 Oxidized [2Fe-2S] ferredoxin + H2O (R13426, EC 1.14.15.46). Catalysed by 4-hydroxy-3-polyprenylbenzoate 5-hydroxylase / 2-methoxy-6-polyprenylphenol 4-hydroxylase: coq6.
Step 6: 2-Methoxy-6-all-trans-polyprenyl-1,4-benzoquinol => 5-Methoxy-2-methyl-3-(all-trans-polyprenyl)benzene-1,4-diol. S-Adenosyl-L-methionine + 2-Methoxy-6-all-trans-polyprenyl-1,4-benzoquinol <=> S-Adenosyl-L-homocysteine + 5-Methoxy-2-methyl-3-(all-trans-polyprenyl)benzene-1,4-diol (R09737, EC 2.1.1.201). Catalysed by 2-methoxy-6-polyprenyl-1,4-benzoquinol methylase: coq5 (100705355).
Step 7: 5-Methoxy-2-methyl-3-(all-trans-polyprenyl)benzene-1,4-diol => 2-Polyprenyl-3-methyl-6-methoxy-1,4-benzoquinone. Reaction R13456. No gene is listed for this step.
Step 8: 2-Polyprenyl-3-methyl-6-methoxy-1,4-benzoquinone => 2-Polyprenyl-3-methyl-5-hydroxy-6-methoxy-1,4-benzoquinone. 2-Polyprenyl-3-methyl-6-methoxy-1,4-benzoquinone + NADH + Oxygen <=> 2-Polyprenyl-3-methyl-5-hydroxy-6-methoxy-1,4-benzoquinone + NAD+ + H2O (R13408, EC 1.14.13.253). Catalysed by 3-demethoxyubiquinone 3-hydroxylase (NADH): coq7 (100699055).
Step 9: 2-Polyprenyl-3-methyl-5-hydroxy-6-methoxy-1,4-benzoquinone => Ubiquinone. 2-Polyprenyl-3-methyl-5-hydroxy-6-methoxy-1,4-benzoquinone + S-Adenosyl-L-methionine <=> Ubiquinone + S-Adenosyl-L-homocysteine (R08781, EC 2.1.1.64). Catalysed by polyprenyldihydroxybenzoate methyltransferase / 3-demethylubiquinol 3-O-methyltransferase: coq3.

Adenine ribonucleotide biosynthesis, IMP => ADP,ATP (module M00049, complete in this genome):
Step 1: IMP => N6-(1,2-Dicarboxyethyl)-AMP. GTP + IMP + L-Aspartate <=> GDP + Orthophosphate + N6-(1,2-Dicarboxyethyl)-AMP (R01135, EC 6.3.4.4). Catalysed by adenylosuccinate synthase: adss2 (100691320), adss1 (100708086), adss2l (100708095).
Step 2: N6-(1,2-Dicarboxyethyl)-AMP => AMP. N6-(1,2-Dicarboxyethyl)-AMP <=> Fumarate + AMP (R01083, EC 4.3.2.2). Catalysed by adenylosuccinate lyase: 100700633, 100706371, 100706639, 109194363.
Step 3: AMP => ADP. ATP + AMP <=> 2 ADP (R00127, EC 2.7.4.3). Catalysed by adenylate kinase: ak4 (100690396), ak1 (100693642), 100705759, ak8 (100706159), ak5 (100708901), ak2 (100709814), 100710177, ak7b (100710543); adenylate kinase: ak6 (100700413); adenylate/nucleoside-diphosphate kinase: ak9 (100703902). Alternatively: Nucleoside triphosphate + AMP <=> NDP + ADP (R00333, EC 2.7.4.10). Catalysed by nucleoside-triphosphate--adenylate kinase: ak3 (100706813).
Step 4: ADP => ATP. ATP + NDP <=> ADP + Nucleoside triphosphate (R00331, EC 2.7.4.6). Catalysed by nucleoside-diphosphate kinase: 100696772, nme3 (100696922), 100697135, nme7 (100699112), nme4 (100703020), nme6 (100710533); adenylate/nucleoside-diphosphate kinase: ak9.

Pyrimidine ribonucleotide biosynthesis, UMP => UDP/UTP,CDP/CTP (module M00052, complete in this genome):
Step 1: UMP <=> UDP. ATP + UMP <=> ADP + UDP (R00158, EC 2.7.4.14). Catalysed by UMP-CMP kinase: cmpk1 (100703671); UMP-CMP kinase 2, mitochondrial: cmpk2 (100712569).
Step 2: UDP <=> UTP. ATP + UDP <=> ADP + UTP (R00156, EC 2.7.4.6). Catalysed by nucleoside-diphosphate kinase: 100696772, nme3, 100697135, nme7, nme4, nme6; adenylate/nucleoside-diphosphate kinase: ak9.
Step 3: UTP => CTP. ATP + UTP + Ammonia <=> ADP + Orthophosphate + CTP (R00571, EC 6.3.4.2). Catalysed by CTP synthase: 100690751, ctps1a (100708787). Alternatively: ATP + UTP + L-Glutamine + H2O <=> ADP + Orthophosphate + CTP + L-Glutamate (R00573, EC 6.3.4.2). Catalysed by CTP synthase: 100690751, ctps1a.
Step 4: CTP <=> CDP. ATP + CDP <=> ADP + CTP (R00570, EC 2.7.4.6). Catalysed by nucleoside-diphosphate kinase: 100696772, nme3, 100697135, nme7, nme4, nme6; adenylate/nucleoside-diphosphate kinase: ak9.

C1-unit interconversion, eukaryotes (module M00141, complete in this genome):
Step 1: Tetrahydrofolate => 5,10-Methylenetetrahydrofolate. 5,10-Methylenetetrahydrofolate + Glycine + H2O <=> Tetrahydrofolate + L-Serine (R00945, EC 2.1.2.1). Catalysed by glycine hydroxymethyltransferase: 100690586, 100691894, shmt2 (100695852), shmt1 (100703155).
Step 2: 5,10-Methylenetetrahydrofolate <=> 5,10-Methenyltetrahydrofolate. 5,10-Methylenetetrahydrofolate + NADP+ <=> 5,10-Methenyltetrahydrofolate + NADPH (R01220, EC 1.5.1.5). Catalysed by methylenetetrahydrofolate dehydrogenase (NADP+) / methenyltetrahydrofolate cyclohydrolase / formyltetrahydrofolate synthetase: mthfd1b (100709978). Alternatively: 5,10-Methylenetetrahydrofolate + NAD+ <=> 5,10-Methenyltetrahydrofolate + NADH (R01218, EC 1.5.1.15). Catalysed by methylenetetrahydrofolate dehydrogenase(NAD+) / 5,10-methenyltetrahydrofolate cyclohydrolase: mthfd2 (100702918), mthfd2l (100709995).
Step 3: 5,10-Methenyltetrahydrofolate <=> 10-Formyltetrahydrofolate. 5,10-Methenyltetrahydrofolate + H2O <=> 10-Formyltetrahydrofolate + H+ (R01655, EC 3.5.4.9). Catalysed by methylenetetrahydrofolate dehydrogenase (NADP+) / methenyltetrahydrofolate cyclohydrolase / formyltetrahydrofolate synthetase: mthfd1b; methylenetetrahydrofolate dehydrogenase(NAD+) / 5,10-methenyltetrahydrofolate cyclohydrolase: mthfd2, mthfd2l.
Step 4: 10-Formyltetrahydrofolate => Tetrahydrofolate. Tetrahydrofolate + Formate + ATP <=> ADP + Orthophosphate + 10-Formyltetrahydrofolate (R00943, EC 6.3.4.3). Catalysed by methylenetetrahydrofolate dehydrogenase (NADP+) / methenyltetrahydrofolate cyclohydrolase / formyltetrahydrofolate synthetase: mthfd1b; monofunctional C1-tetrahydrofolate synthase, mitochondrial: mthfd1l (100699583).

Coenzyme A biosynthesis, pantothenate => CoA (module M00120, complete in this genome):
Step 1: Pantothenate => D-4'-Phosphopantothenate. ATP + Pantothenate <=> ADP + D-4'-Phosphopantothenate (R03018, EC 2.7.1.33). Catalysed by type II pantothenate kinase: pank1a (100705818), pank2 (100710057).
Step 2: D-4'-Phosphopantothenate => (R)-4'-Phosphopantothenoyl-L-cysteine. ATP + D-4'-Phosphopantothenate + L-Cysteine <=> AMP + Diphosphate + (R)-4'-Phosphopantothenoyl-L-cysteine (R04230, EC 6.3.2.51). Catalysed by phosphopantothenate---cysteine ligase (ATP): ppcs (100697161).
Step 3: (R)-4'-Phosphopantothenoyl-L-cysteine => Pantetheine 4'-phosphate. (R)-4'-Phosphopantothenoyl-L-cysteine <=> Pantetheine 4'-phosphate + CO2 (R03269, EC 4.1.1.36). Catalysed by phosphopantothenoylcysteine decarboxylase: ppcdc (100705998).
Step 4: Pantetheine 4'-phosphate => Dephospho-CoA. ATP + Pantetheine 4'-phosphate <=> Diphosphate + Dephospho-CoA (R03035, EC 2.7.7.3). Catalysed by phosphopantetheine adenylyltransferase / dephospho-CoA kinase: coasy (100703514).
Step 5: Dephospho-CoA => CoA. ATP + Dephospho-CoA <=> ADP + CoA (R00130, EC 2.7.1.24). Catalysed by dephospho-CoA kinase: dcakd (100703245); phosphopantetheine adenylyltransferase / dephospho-CoA kinase: coasy.

Lipoic acid biosynthesis, animals and bacteria, octanoyl-ACP => dihydrolipoyl-H => dihydrolipoyl-E2 (module M00883, complete in this genome):
Step 1: Octanoyl-[acp] => [Glycine cleavage system H]-N6-octanoyl-L-lysine. Octanoyl-[acp] + Glycine cleavage system H <=> [Glycine cleavage system H]-N6-octanoyl-L-lysine + Acyl-carrier protein (R12428, EC 2.3.1.181). Catalysed by lipoyl(octanoyl) transferase 2: lipt2 (100709828).
Step 2: [Glycine cleavage system H]-N6-octanoyl-L-lysine => Dihydrolipoylprotein. [Glycine cleavage system H]-N6-octanoyl-L-lysine + [Fe-S] cluster scaffold protein carrying a [4Fe-4S]2+ cluster + 2 S-Adenosyl-L-methionine + 2 Reduced [2Fe-2S] ferredoxin + 8 H+ <=> Dihydrolipoylprotein + [Fe-S] cluster scaffold protein + 2 Hydrogen sulfide + 4 Fe2+ + 2 L-Methionine + 2 5'-Deoxyadenosine + 2 Oxidized [2Fe-2S] ferredoxin (R12424, EC 2.8.1.8). Catalysed by lipoyl synthase: lias (100703736).
Step 3: Dihydrolipoylprotein => Enzyme N6-(dihydrolipoyl)lysine. Dihydrolipoylprotein + Lipoyl-carrier protein E2 <=> Glycine cleavage system H + Enzyme N6-(dihydrolipoyl)lysine (R12432, EC 2.3.1.204). Catalysed by lipoyltransferase 1: lipt1 (100707494).

Glutathione biosynthesis, glutamate => glutathione (module M00118, complete in this genome):
Step 1: L-Glutamate => gamma-L-Glutamyl-L-cysteine. ATP + L-Glutamate + L-Cysteine <=> ADP + Orthophosphate + gamma-L-Glutamyl-L-cysteine (R00894, EC 6.3.2.2). Catalysed by glutamate---cysteine ligase catalytic subunit: gclc (100696334); glutamate---cysteine ligase regulatory subunit: gclm (100708953).
Step 2: gamma-L-Glutamyl-L-cysteine => Glutathione. ATP + gamma-L-Glutamyl-L-cysteine + Glycine <=> ADP + Orthophosphate + Glutathione (R00497, EC 6.3.2.3). Catalysed by glutathione synthase: gss (100690475).

Ascorbate biosynthesis, animals, glucose-1P => ascorbate (module M00129, partly present):
Step 1: D-Glucose 1-phosphate => UDP-glucose. UTP + D-Glucose 1-phosphate <=> Diphosphate + UDP-glucose (R00289, EC 2.7.7.9). Catalysed by UTP--glucose-1-phosphate uridylyltransferase: 100710204, ugp2b (100711710).
Step 2: UDP-glucose => UDP-glucuronate. UDP-glucose + H2O + 2 NAD+ <=> UDP-glucuronate + 2 NADH + 2 H+ (R00286, EC 1.1.1.22). Catalysed by UDPglucose 6-dehydrogenase: ugdh (100692365).
Step 3: UDP-glucuronate => beta-D-Glucuronoside. UDP-glucuronate + ROH <=> UDP + beta-D-Glucuronoside (R01383, EC 2.4.1.17). Catalysed by glucuronosyltransferase: 100534482, 100692828, 100694509, 100694776, ugt5d1 (100695035), 100701704, 100705564, 100706335, 100707235, 100708034, 100708305, 102076912, 102077353, 102077549, 106096794, 106098479, 109194418, 109196189, 109201007, 109203870, 109204525, 109204526, 109204527, 109204569, 112841630, 112841656.
Step 4: beta-D-Glucuronoside => D-Glucuronate. H2O + beta-D-Glucuronoside <=> D-Glucuronate + Alcohol (R01478, EC 3.2.1.31). Catalysed by beta-glucuronidase: gusb (100699240), 100708292.
Step 5: D-Glucuronate => L-Gulonate. L-Gulonate + NADP+ <=> D-Glucuronate + NADPH + H+ (R01481, EC 1.1.1.2). Catalysed by alcohol dehydrogenase (NADP+): akr1a1a (100534433), akr1a1b (100697867).
Step 6: L-Gulonate => L-Gulono-1,4-lactone. L-Gulono-1,4-lactone + H2O <=> L-Gulonate (R02933, EC 3.1.1.17). Catalysed by gluconolactonase: rgn (100693050).
Step 7: L-Gulono-1,4-lactone => Ascorbate. Reaction R03184 then R00647 or R10053. No gene is listed for this step.

De novo pyrimidine biosynthesis, glutamine (+ PRPP) => UMP (module M00051, partly present):
Step 1: L-Glutamine => Carbamoyl phosphate. 2 ATP + L-Glutamine + HCO3- + H2O <=> 2 ADP + Orthophosphate + L-Glutamate + Carbamoyl phosphate (R00575, EC 6.3.5.5). Catalysed by carbamoyl-phosphate synthase / aspartate carbamoyltransferase / dihydroorotase: cad (100700233).
Step 2: Carbamoyl phosphate => N-Carbamoyl-L-aspartate. Carbamoyl phosphate + L-Aspartate <=> Orthophosphate + N-Carbamoyl-L-aspartate (R01397, EC 2.1.3.2). Catalysed by carbamoyl-phosphate synthase / aspartate carbamoyltransferase / dihydroorotase: cad.
Step 3: N-Carbamoyl-L-aspartate => (S)-Dihydroorotate. (S)-Dihydroorotate + H2O <=> N-Carbamoyl-L-aspartate (R01993, EC 3.5.2.3). Catalysed by carbamoyl-phosphate synthase / aspartate carbamoyltransferase / dihydroorotase: cad.
Step 4: (S)-Dihydroorotate => Orotate. (S)-Dihydroorotate + Quinone <=> Orotate + Hydroquinone (R01868, EC 1.3.5.2). Catalysed by dihydroorotate dehydrogenase: dhodh (100705681).
Step 5: Orotate + 5-Phospho-alpha-D-ribose 1-diphosphate => Orotidine 5'-phosphate. Orotidine 5'-phosphate + Diphosphate <=> Orotate + 5-Phospho-alpha-D-ribose 1-diphosphate (R01870, EC 2.4.2.10). Catalysed by uridine monophosphate synthetase: 100691324, umps (100695554), 102076953.
Step 6: Orotidine 5'-phosphate => UMP. Orotidine 5'-phosphate <=> UMP + CO2 (R00965, EC 4.1.1.23). Catalysed by uridine monophosphate synthetase: 100691324, umps, 102076953.

Heme biosynthesis, bacteria, glutamyl-tRNA => coproporphyrin III => heme (module M00926, partly present):
Step 1: L-Glutamyl-tRNA(Glu) => (S)-4-Amino-5-oxopentanoate. Reaction R04109. No gene is listed for this step.
Step 2: (S)-4-Amino-5-oxopentanoate => 5-Aminolevulinate. Reaction R02272. No gene is listed for this step.
Step 3: 5-Aminolevulinate => Porphobilinogen. Reaction R00036 (alad), as in step 2 of module M00868.
Step 4: Porphobilinogen => Hydroxymethylbilane. Reaction R00084 (hmbs), as in step 3 of module M00868.
Step 5: Hydroxymethylbilane => Uroporphyrinogen III. Reaction R03165 (uros), as in step 4 of module M00868.
Step 6: Uroporphyrinogen III => Coproporphyrinogen III. Reaction R03197 (urod), as in step 5 of module M00868.
Step 7: Coproporphyrinogen III => Coproporphyrin III. Coproporphyrinogen III + 3 Oxygen <=> Coproporphyrin III + 3 Hydrogen peroxide (R04178, EC 1.3.3.15). Catalysed by protoporphyrinogen/coproporphyrinogen III oxidase: ppox.
Step 8: Coproporphyrin III => Fe-coproporphyrin III. Fe-coproporphyrin III + 2 H+ <=> Coproporphyrin III + Fe2+ (R11329, EC 4.99.1.9). Catalysed by protoporphyrin/coproporphyrin ferrochelatase: fech.
Step 9: Fe-coproporphyrin III => Heme. Reaction R11522. No gene is listed for this step.

NAD biosynthesis, aspartate => quinolinate => NAD (module M00115, partly present):
Step 1: L-Aspartate => Iminoaspartate. L-Aspartate + NAD+ <=> Iminoaspartate + NADH + H+ (R07410, EC 1.4.1.21). Catalysed by aspartate dehydrogenase: aspdh (100704104). Alternatively: L-Aspartate + NADP+ <=> Iminoaspartate + NADPH + H+ (R07407, EC 1.4.1.21). Catalysed by aspartate dehydrogenase: aspdh.
Step 2: Iminoaspartate => Quinolinate. Reaction R04292. No gene is listed for this step.
Step 3: Quinolinate => Nicotinate D-ribonucleotide. Reaction R03348 (qprt), as in step 7 of module M00912.
Step 4: Nicotinate D-ribonucleotide => Deamino-NAD+. Reaction R03005 (100691765, nmnat2, nmnat1), as in step 8 of module M00912.
Step 5: Deamino-NAD+ => NAD+. Reaction R00257 (nadsyn1), as in step 9 of module M00912.

Lipoic acid biosynthesis, plants and bacteria, octanoyl-ACP => dihydrolipoyl-E2/H (module M00881, partly present):
Step 1: Octanoyl-[acp] => [Lipoyl-carrier protein E2]-N6-octanoyl-L-lysine. Octanoyl-[acp] + Lipoyl-carrier protein E2 <=> [Lipoyl-carrier protein E2]-N6-octanoyl-L-lysine + Acyl-carrier protein (R12427, EC 2.3.1.181). Catalysed by lipoyltransferase 1: lipt1.
Step 2: [Lipoyl-carrier protein E2]-N6-octanoyl-L-lysine => Enzyme N6-(dihydrolipoyl)lysine. [Lipoyl-carrier protein E2]-N6-octanoyl-L-lysine + [Fe-S] cluster scaffold protein carrying a [4Fe-4S]2+ cluster + 2 S-Adenosyl-L-methionine + 2 Reduced [2Fe-2S] ferredoxin + 8 H+ <=> Enzyme N6-(dihydrolipoyl)lysine + [Fe-S] cluster scaffold protein + 2 Hydrogen sulfide + 4 Fe2+ + 2 L-Methionine + 2 5'-Deoxyadenosine + 2 Oxidized [2Fe-2S] ferredoxin (R12423, EC 2.8.1.8). Catalysed by lipoyl synthase: lias.
Step 3: From the substrate of step 1: Octanoyl-[acp] => [Glycine cleavage system H]-N6-octanoyl-L-lysine. Reaction R12428 (lipt2), as in step 1 of module M00883.
Step 4: [Glycine cleavage system H]-N6-octanoyl-L-lysine => Dihydrolipoylprotein. Reaction R12424 (lias), as in step 2 of module M00883.

Molybdenum cofactor biosynthesis, GTP => molybdenum cofactor (module M00880, partly present):
Step 1: GTP => (8S)-3',8-Cyclo-7,8-dihydroguanosine 5'-triphosphate. Reaction R09394. No gene is listed for this step.
Step 2: (8S)-3',8-Cyclo-7,8-dihydroguanosine 5'-triphosphate => Precursor Z. Reaction R11372. No gene is listed for this step.
Step 3: Precursor Z => Molybdopterin. Precursor Z + 2 Thiocarboxy-[sulfur-carrier protein] <=> Molybdopterin + 2 Sulfur-carrier protein (R09395, EC 2.8.1.12). Catalysed by molybdopterin synthase catalytic subunit: mocs2 (100701345).
Step 4: Molybdopterin => Adenylated molybdopterin. ATP + Molybdopterin <=> Diphosphate + Adenylated molybdopterin (R09726, EC 2.7.7.75). Catalysed by gephyrin: gphnb (100695397), gphna (100697995).
Step 5: Adenylated molybdopterin => Molybdoenzyme molybdenum cofactor. Adenylated molybdopterin + Molybdate <=> Molybdoenzyme molybdenum cofactor + AMP + H2O (R09735, EC 2.10.1.1). Catalysed by gephyrin: gphnb, gphna.

Further reactions:
  L-Glutamate => L-Glutamyl-tRNA(Glu). tRNA(Glu) + L-Glutamate + ATP <=> L-Glutamyl-tRNA(Glu) + Diphosphate + AMP (R05578, EC 6.1.1.17). Catalysed by glutamyl-tRNA synthetase: ears2 (100696837); bifunctional glutamyl/prolyl-tRNA synthetase: eprs1 (100709836).
  Malonyl-[acp] methyl ester => 3-Ketoglutaryl-[acp] methyl ester. Malonyl-[acp] methyl ester + Malonyl-[acyl-carrier protein] <=> 3-Ketoglutaryl-[acp] methyl ester + CO2 + Acyl-carrier protein (R10115, EC 2.3.1.179). Catalysed by 3-oxoacyl-[acyl-carrier-protein] synthase II: oxsm (100703471).
  Glutaryl-[acp] methyl ester => 3-Ketopimeloyl-[acp] methyl ester. Glutaryl-[acp] methyl ester + Malonyl-[acyl-carrier protein] <=> 3-Ketopimeloyl-[acp] methyl ester + CO2 + Acyl-carrier protein (R10119, EC 2.3.1.179). Catalysed by 3-oxoacyl-[acyl-carrier-protein] synthase II: oxsm.
  Riboflavin => FMN. ATP + Riboflavin <=> ADP + FMN (R00549, EC 2.7.1.26). Catalysed by riboflavin kinase: rfk (100695764).
  FMN => FAD. ATP + FMN <=> Diphosphate + FAD (R00161, EC 2.7.7.2). Catalysed by FAD synthetase: flad1 (100703998).
  5-Methoxy-2-methyl-3-(all-trans-polyprenyl)benzene-1,4-diol => 3-Demethylubiquinol. 5-Methoxy-2-methyl-3-(all-trans-polyprenyl)benzene-1,4-diol + Reduced acceptor + Oxygen <=> 3-Demethylubiquinol + Acceptor + H2O (R12067, EC 1.14.99.60). Catalysed by 3-demethoxyubiquinol 3-hydroxylase: coq7.
  Cob(II)yrinate a,c diamide => Adenosyl cobyrinate a,c diamide. 2 ATP + 2 Cob(II)yrinate a,c diamide + [Reduced NADPH---hemoprotein reductase] <=> 2 Triphosphate + 2 Adenosyl cobyrinate a,c diamide + [Oxidized NADPH---hemoprotein reductase] (R12184, EC 2.5.1.17). Catalysed by cob(I)alamin adenosyltransferase: mmab (100710421).
  D-Fructose 6-phosphate => D-Mannose 6-phosphate. D-Mannose 6-phosphate <=> D-Fructose 6-phosphate (R00772, EC 5.3.1.8). Catalysed by mannose-6-phosphate isomerase: mpi (100692107).
  D-Mannose 6-phosphate <=> D-Mannose 1-phosphate (R01818, EC 5.4.2.8). Catalysed by phosphomannomutase: pmm1 (100699648), pmm2 (100707130).
  D-Mannose 1-phosphate => GDP-mannose. GTP + D-Mannose 1-phosphate <=> Diphosphate + GDP-mannose (R00885, EC 2.7.7.13). Catalysed by mannose-1-phosphate guanylyltransferase: gmppb (100689938), gmppaa (100702719).
  Dihydropteroate => Dihydrofolate. ATP + Dihydropteroate + L-Glutamate <=> ADP + Orthophosphate + Dihydrofolate (R02237, EC 6.3.2.17). Catalysed by folylpolyglutamate synthase: 100705922, fpgs (100706191).
  Dihydrofolate <=> Tetrahydrofolate. Tetrahydrofolate + NAD+ <=> Dihydrofolate + NADH + H+ (R00936, EC 1.5.1.3). Catalysed by dihydrofolate reductase: dhfr (100695790), zgc:153031 (100703984).
  Dihydrofolate <=> Tetrahydrofolate. Tetrahydrofolate + NADP+ <=> Dihydrofolate + NADPH + H+ (R00939, EC 1.5.1.3). Catalysed by dihydrofolate reductase: dhfr, zgc:153031.
  2-Oxo-3-hydroxy-4-phosphobutanoate <=> O-Phospho-4-hydroxy-L-threonine. O-Phospho-4-hydroxy-L-threonine + 2-Oxoglutarate <=> 2-Oxo-3-hydroxy-4-phosphobutanoate + L-Glutamate (R05085, EC 2.6.1.52). Catalysed by phosphoserine aminotransferase: psat1 (100695776).
  Pyridoxine phosphate => Pyridoxal phosphate. Pyridoxine phosphate + Oxygen <=> Hydrogen peroxide + Pyridoxal phosphate (R00278, EC 1.4.3.5). Catalysed by pyridoxamine 5'-phosphate oxidase: pnpo (100701105).
  Thiamin monophosphate => Thiamine. Thiamin monophosphate + H2O <=> Thiamine + Orthophosphate (R02135, EC 3.1.3.1). Catalysed by alkaline phosphatase: alpl (100689934), alpi.1 (100699936), 100700205, alp3 (100706423).
  Thiamine => Thiamin diphosphate. ATP + Thiamine <=> AMP + Thiamin diphosphate (R00619, EC 2.7.6.2). Catalysed by thiamine pyrophosphokinase: tpk1 (100712538).
  L-Valine <=> 3-Methyl-2-oxobutanoic acid. L-Valine + 2-Oxoglutarate <=> 3-Methyl-2-oxobutanoic acid + L-Glutamate (R01214, EC 2.6.1.42). Catalysed by branched-chain amino acid aminotransferase: bcat1 (100707807), bcat2 (100711018).
  3-Aminopropanal => beta-Alanine. 3-Aminopropanal + NAD+ + H2O <=> beta-Alanine + NADH + H+ (R00904, EC 1.2.1.3). Catalysed by aldehyde dehydrogenase (NAD+): 100693723, aldh3a2b (100698670), aldh16a1 (100705854), aldh2 (100707184), 102078289.
  7,8-Dihydroneopterin 3'-triphosphate => 7,8-Dihydroneopterin. 7,8-Dihydroneopterin 3'-triphosphate + 3 H2O <=> 7,8-Dihydroneopterin + 3 Orthophosphate (R04620, EC 3.1.3.1). Catalysed by alkaline phosphatase: alpl, alpi.1, 100700205, alp3.
  Phylloquinol => Vitamin K1 epoxide. Gla protein + Vitamin K1 epoxide + H2O <=> Gla protein precursor + Phylloquinol + CO2 + Oxygen (R05144, EC 4.1.1.90). Catalysed by vitamin K-dependent gamma-carboxylase: ggcx (100703429).
  Vitamin K1 epoxide => Phylloquinone. Phylloquinone + Oxidized dithiothreitol + H2O <=> Vitamin K1 epoxide + Dithiothreitol (R03511, EC 1.17.4.4). Catalysed by vitamin-K-epoxide reductase (warfarin-sensitive): vkorc1l1 (100705457), vkorc1 (100706346).
  Phylloquinone => Phylloquinol. Phylloquinone + NADH + H+ <=> Phylloquinol + NAD+ (R03816, EC 1.6.5.2). Catalysed by NAD(P)H dehydrogenase (quinone): 100690079, 100695992, 109194392, 109203216, 109203217, 109203218, 109203219, 109203222, 109203223.
  Heme => Heme O. Heme + H2O + trans,trans-Farnesyl diphosphate <=> Heme O + Diphosphate (R07411, EC 2.5.1.141). Catalysed by heme o synthase: cox10 (100695060).
  Heme O => Heme A. Heme O + H2O + 2 Acceptor <=> Heme A + 2 Reduced acceptor (R07412, EC 1.17.99.9). Catalysed by heme a synthase: cox15 (100705832).
  GTP => 7,8-Dihydroneopterin 3'-triphosphate. GTP + H2O <=> 7,8-Dihydroneopterin 3'-triphosphate + Formate (R00424, EC 3.5.4.16). Catalysed by GTP cyclohydrolase IA: gch2 (100697052), gch1 (100701948).
  7,8-Dihydroneopterin 3'-triphosphate => 6-Pyruvoyltetrahydropterin. 7,8-Dihydroneopterin 3'-triphosphate <=> 6-Pyruvoyltetrahydropterin + Triphosphate (R04286, EC 4.2.3.12). Catalysed by 6-pyruvoyltetrahydropterin/6-carboxytetrahydropterin synthase: pts (100711800).
  6-Pyruvoyltetrahydropterin => Tetrahydrobiopterin. Tetrahydrobiopterin + 2 NADP+ <=> 6-Pyruvoyltetrahydropterin + 2 NADPH + 2 H+ (R08208, EC 1.1.1.153). Catalysed by sepiapterin reductase: spr (100692206).
  Menaquinol => 2,3-Epoxymenaquinone. 2,3-Epoxymenaquinone + Gla protein + H2O <=> Menaquinol + Gla protein precursor + CO2 + Oxygen (R09991, EC 4.1.1.90). Catalysed by vitamin K-dependent gamma-carboxylase: ggcx.
  2,3-Epoxymenaquinone => Menaquinone. 2,3-Epoxymenaquinone + Dithiothreitol <=> Menaquinone + Oxidized dithiothreitol + H2O (R09992, EC 1.17.4.4). Catalysed by vitamin-K-epoxide reductase (warfarin-sensitive): vkorc1l1, vkorc1.
  Menaquinone => Menaquinol. Menaquinone + H+ + NADH <=> Menaquinol + NAD+ (R02964, EC 1.6.5.2). Catalysed by NAD(P)H dehydrogenase (quinone): 100690079, 100695992, 109194392, 109203216, 109203217, 109203218, 109203219, 109203222, 109203223.
  NAD+ => NADP+. ATP + NAD+ <=> ADP + NADP+ (R00104, EC 2.7.1.23). Catalysed by NAD+ kinase: nadk2 (100695002), nadka (100704998), nadkb (100706290).
  Dihydrofolate <=> Folate. Dihydrofolate + NAD+ <=> Folate + NADH + H+ (R02235, EC 1.5.1.3). Catalysed by dihydrofolate reductase: dhfr, zgc:153031.
  Folate => Tetrahydrofolate. Tetrahydrofolate + 2 NAD+ <=> Folate + 2 NADH + 2 H+ (R00937, EC 1.5.1.3). Catalysed by dihydrofolate reductase: dhfr, zgc:153031.
  Tetrahydrofolate <=> THF-L-glutamate. ATP + Tetrahydrofolate + L-Glutamate <=> ADP + Orthophosphate + THF-L-glutamate (R00942, EC 6.3.2.17). Catalysed by folylpolyglutamate synthase: 100705922, fpgs.
  Folate => Tetrahydrofolate. Tetrahydrofolate + 2 NADP+ <=> Folate + 2 NADPH + 2 H+ (R00940, EC 1.5.1.3). Catalysed by dihydrofolate reductase: dhfr, zgc:153031.
  Dihydrofolate <=> Folate. Dihydrofolate + NADP+ <=> Folate + NADPH + H+ (R02236, EC 1.5.1.3). Catalysed by dihydrofolate reductase: dhfr, zgc:153031.
  Enzyme N6-(dihydrolipoyl)lysine <=> Enzyme N6-(lipoyl)lysine. Enzyme N6-(dihydrolipoyl)lysine + NAD+ <=> Enzyme N6-(lipoyl)lysine + NADH + H+ (R07618, EC 1.8.1.4). Catalysed by dihydrolipoyl dehydrogenase: dld (100705559).
  beta-Carotene => Retinal. beta-Carotene + Oxygen <=> 2 Retinal (R00032, EC 1.13.11.63). Catalysed by beta-carotene 15,15'-dioxygenase: bco1 (100692880), bco1l (100706968).
  Pyridoxal <=> Pyridoxal phosphate. Pyridoxal phosphate + H2O <=> Pyridoxal + Orthophosphate (R00173, EC 3.1.3.74). Catalysed by pyridoxal phosphatase: pdxp (100705958); pyridoxal phosphate phosphatase PHOSPHO2: phospho2 (100704477).
  Pyridoxal <=> Pyridoxal phosphate. ATP + Pyridoxal <=> ADP + Pyridoxal phosphate (R00174, EC 2.7.1.35). Catalysed by pyridoxine kinase: pdxkb (100693660), 100702179.
  L-Methionine => S-Adenosyl-L-methionine. Orthophosphate + Diphosphate + S-Adenosyl-L-methionine <=> ATP + L-Methionine + H2O (R00177, EC 2.5.1.6). Catalysed by S-adenosylmethionine synthetase: mat2b (100695434), 100697074, mat2al (100699062), mat2aa (100702352), mat2ab (100703457), mat1a (100709625).
  Nicotinate => Nicotinate D-ribonucleotide. Nicotinate D-ribonucleotide + Diphosphate + ADP + Orthophosphate <=> Nicotinate + 5-Phospho-alpha-D-ribose 1-diphosphate + ATP + H2O + H+ (R01724, EC 6.3.4.21). Catalysed by nicotinate phosphoribosyltransferase: naprt (100711331).
  Cob(I)alamin => Cobamide coenzyme. ATP + Cob(I)alamin <=> Triphosphate + Cobamide coenzyme (R01492, EC 2.5.1.17). Catalysed by cob(I)alamin adenosyltransferase: mmab.
  Pyridoxine <=> Pyridoxine phosphate. ATP + Pyridoxine <=> ADP + Pyridoxine phosphate (R01909, EC 2.7.1.35). Catalysed by pyridoxine kinase: pdxkb, 100702179.
  Pyridoxine <=> Pyridoxine phosphate. Pyridoxine + Orthophosphate <=> Pyridoxine phosphate + H2O (R01911, EC 3.1.3.74). Catalysed by pyridoxal phosphatase: pdxp; pyridoxal phosphate phosphatase PHOSPHO2: phospho2.
  Retinol <=> Retinal. Retinol + NAD+ <=> Retinal + NADH + H+ (R02124, EC 1.1.1.105). Catalysed by all-trans-retinol dehydrogenase (NAD+): sdr16c5 (100706426).
  3-(4-Hydroxyphenyl)pyruvate => Homogentisate. 3-(4-Hydroxyphenyl)pyruvate + Oxygen <=> Homogentisate + CO2 (R02521, EC 1.13.11.27). Catalysed by 4-hydroxyphenylpyruvate dioxygenase: hpdb (100693609), hpda (100698438).
  L-Cysteine => [Enzyme]-S-sulfanylcysteine. [Enzyme]-cysteine + L-Cysteine <=> [Enzyme]-S-sulfanylcysteine + L-Alanine (R07460, EC 2.8.1.7). Catalysed by cysteine desulfurase: nfs1 (100697694).
  Retinol <=> Retinal. Retinol + NADP+ <=> Retinal + NADPH + H+ (R08379, EC 1.1.1.300). Catalysed by short-chain dehydrogenase/reductase 3: dhrs3b (100711752); retinol dehydrogenase 12: si:dkey-73n8.3 (100689922), zgc:112332 (100690009), crdhl (100692221), 100698458, rdh12 (100699830), si:ch211-107o10.3 (100699974), 100707601, 106098855; retinol dehydrogenase 13: rdh13 (100695449).
  7,8-Dihydrobiopterin => Tetrahydrobiopterin. Tetrahydrobiopterin + NADP+ <=> 7,8-Dihydrobiopterin + NADPH + H+ (R11765, EC 1.5.1.3). Catalysed by dihydrofolate reductase: dhfr, zgc:153031.
  THF-polyglutamate <=> THF-polyglutamate. ATP + THF-polyglutamate(n) + L-Glutamate <=> ADP + Orthophosphate + THF-polyglutamate(n+1) (R04241, EC 6.3.2.17). Catalysed by folylpolyglutamate synthase: 100705922, fpgs.
  THF-polyglutamate => Tetrahydrofolate. THF-polyglutamate + (n-1) H2O <=> Tetrahydrofolate + (n-1) L-Glutamate (R04242, EC 3.4.19.9). Catalysed by gamma-glutamyl hydrolase: zgc:171566 (100692082), ggh (100704938).

Modules complete in this genome:
  Ubiquinone biosynthesis, eukaryotes, 4-hydroxybenzoate + polyprenyl-PP => ubiquinone (M00128)
  Adenine ribonucleotide biosynthesis, IMP => ADP,ATP (M00049)
  Pyrimidine ribonucleotide biosynthesis, UMP => UDP/UTP,CDP/CTP (M00052)
  C1-unit interconversion, eukaryotes (M00141)
  Glutathione biosynthesis, glutamate => glutathione (M00118)
  Coenzyme A biosynthesis, pantothenate => CoA (M00120)
  Heme biosynthesis, animals and fungi, glycine => heme (M00868)
  Tetrahydrobiopterin biosynthesis, GTP => BH4 (M00842)
  Lipoic acid biosynthesis, eukaryotes, octanoyl-ACP => dihydrolipoyl-H (M00882)
  Lipoic acid biosynthesis, animals and bacteria, octanoyl-ACP => dihydrolipoyl-H => dihydrolipoyl-E2 (M00883)
  NAD biosynthesis, tryptophan => quinolinate => NAD (M00912)
